blankName (saracardoso/Metabolic_Models): Transport reactions (part 11 of 21)
Organism: Homo sapiens
4034 reactions and 586 genes.

reaction | equation | compartment | EC | gene rule | PMID
MAR08311 | fucfucfucgalacglc13galacglcgal14acglcgalgluside heparan sulfate [cytosol] <-> fucfucfucgalacglc13galacglcgal14acglcgalgluside heparan sulfate [extracellular] | several | - | - | -
MAR08313 | fucfuc132galacglcgal14acglcgalgluside heparan sulfate [cytosol] -> fucfuc132galacglcgal14acglcgalgluside heparan sulfate [extracellular] | several | - | - | - Closed in the default model.
MAR08315 | fucfucfucgalacglcgal14acglcgalgluside heparan sulfate [cytosol] -> fucfucfucgalacglcgal14acglcgalgluside heparan sulfate [extracellular] | several | - | - | - Closed in the default model.
MAR08321 | IV3Neu5Ac,III4Fuc-Lc4Cer [cytosol] <-> IV3Neu5Ac,III4Fuc-Lc4Cer [extracellular] | several | - | - | -
MAR08324 | lacto-N-fucopentaosyl-III-ceramide [cytosol] -> lacto-N-fucopentaosyl-III-ceramide [extracellular] | several | - | - | - Closed in the default model.
MAR08329 | 3,8-LD1 [cytosol] <-> 3,8-LD1 [extracellular] | several | - | - | -
MAR08336 | III3Fuc-nLc6Cer [cytosol] -> III3Fuc-nLc6Cer [extracellular] | several | - | - | - Closed in the default model.
MAR08339 | VI3NeuAc-nLc6Cer [cytosol] -> VI3NeuAc-nLc6Cer [extracellular] | several | - | - | - Closed in the default model.
MAR08340 | L-arabinose [cytosol] <-> L-arabinose [extracellular] | several | - | - | -
MAR08343 | L-arabitol [cytosol] -> L-arabitol [extracellular] | several | - | - | -
MAR08374 | chitin-component [cytosol] -> chitin-component [extracellular] | several | - | - | - Closed in the default model.
MAR08408 | H2O2 [cytosol] -> H2O2 [extracellular] | several | - | - | - Closed in the default model.
MAR08420 | 2,6-dimethylheptanoyl-carnitine [cytosol] -> 2,6-dimethylheptanoyl-carnitine [extracellular] | several | - | - | - Closed in the default model.
MAR08520 | 1-alkyl-2-lysoglycerol-3-phosphocholine [cytosol] -> 1-alkyl-2-lysoglycerol-3-phosphocholine [extracellular] | several | - | - | - Closed in the default model.
MAR08536 | tyramine-O-sulfate [cytosol] -> tyramine-O-sulfate [extracellular] | several | - | - | - Closed in the default model.
MAR08567 | maltodecaose [cytosol] -> maltodecaose [extracellular] | several | - | - | - Closed in the default model.
MAR08586 | maltose [cytosol] <-> maltose [extracellular] | several | - | SLC2A3 | -
MAR08593 | androsterone [cytosol] <-> androsterone [extracellular] | several | - | - | -
MAR08595 | limonene [cytosol] <-> limonene [extracellular] | several | - | - | -
MAR08597 | (-)-trans-carveol [cytosol] <-> (-)-trans-carveol [extracellular] | several | - | - | -
MAR08599 | perillyl alcohol [cytosol] -> perillyl alcohol [extracellular] | several | - | - | - Closed in the default model.
MAR08600 | (+)-alpha-pinene [cytosol] -> (+)-alpha-pinene [extracellular] | several | - | - | - Closed in the default model.
MAR08602 | alpha-pinene-oxide [cytosol] -> alpha-pinene-oxide [extracellular] | several | - | - | - Closed in the default model.
MAR08612 | aquacob(III)alamin [extracellular] -> aquacob(III)alamin [cytosol] | several | - | - | -
MAR08636 | cytosine [cytosol] <-> cytosine [extracellular] | several | - | SLC29A2 | -
MAR08678 | cortisol [cytosol] <-> cortisol [extracellular] | several | - | - | -
MAR08679 | corticosterone [cytosol] <-> corticosterone [extracellular] | several | - | - | -
MAR08686 | 3-mercaptolactate-cysteine-disulfide [cytosol] -> 3-mercaptolactate-cysteine-disulfide [extracellular] | several | - | - | - Closed in the default model.
MAR08696 | beta-carotene [cytosol] <-> beta-carotene [extracellular] | several | - | - | -
MAR08723 | dopamine-3-O-sulfate [cytosol] -> dopamine-3-O-sulfate [extracellular] | several | - | - | -
MAR08732 | 3 Na+ [extracellular] + selenate [extracellular] -> 3 Na+ [cytosol] + selenate [cytosol] | several | - | SLC13A1 | - Closed in the default model.
MAR08760 | D-tagatose [extracellular] -> D-tagatose [cytosol] | several | - | - | -
MAR08797 | phenylacetylglutamine [cytosol] <-> phenylacetylglutamine [extracellular] | several | - | - | -
MAR08846 | dehydroascorbic acid [cytosol] -> dehydroascorbic acid [extracellular] | several | - | SLC2A3 or SLC2A1 or SLC2A4 | - Closed in the default model.
MAR08849 | 3,5,3-triiodothyronine-4-sulfate [cytosol] -> 3,5,3-triiodothyronine-4-sulfate [extracellular] | several | - | - | - Closed in the default model.
MAR08850 | ATP [cytosol] + H2O [cytosol] + testosterone glucuronide [cytosol] -> ADP [cytosol] + H+ [cytosol] + Pi [cytosol] + testosterone glucuronide [extracellular] | several | - | ABCC1 | -
MAR08852 | testosterone [cytosol] <-> testosterone [extracellular] | several | - | - | -
MAR08853 | 3 Na+ [extracellular] + thiosulfate [extracellular] -> 3 Na+ [cytosol] + thiosulfate [cytosol] | several | - | SLC13A1 | - Closed in the default model.
MAR08854 | thromboxane A2 [cytosol] <-> thromboxane A2 [extracellular] | several | - | - | -
MAR08861 | H2O [cytosol] + urea [cytosol] -> H2O [extracellular] + urea [extracellular] | several | - | SLC14A2 or SLC14A1 | - Closed in the default model.
MAR08863 | 12-hydroxydodecanoic acid [cytosol] -> 12-hydroxydodecanoic acid [extracellular] | several | - | - | - Closed in the default model.
MAR08864 | 14-hydroxytetradecanoic acid [cytosol] -> 14-hydroxytetradecanoic acid [extracellular] | several | - | - | - Closed in the default model.
MAR08865 | 16-hydroxyhexadecanoic acid [cytosol] -> 16-hydroxyhexadecanoic acid [extracellular] | several | - | - | - Closed in the default model.
MAR08866 | 19-hydroxytestosterone [cytosol] <-> 19-hydroxytestosterone [extracellular] | several | - | - | -
MAR08869 | aflatoxin B1-exo-8,9-epoxide [cytosol] <-> aflatoxin B1-exo-8,9-epoxide [extracellular] | several | - | - | -
MAR08870 | estradiol-17beta [cytosol] <-> estradiol-17beta [extracellular] | several | - | - | -
MAR08873 | IV3NeuAc,III3Fuc-nLc4Cer [cytosol] <-> IV3NeuAc,III3Fuc-nLc4Cer [extracellular] | several | - | - | -
MAR08878 | globoside [cytosol] <-> globoside [extracellular] | several | - | - | -
MAR08881 | GD1beta [cytosol] <-> GD1beta [extracellular] | several | - | - | -
MAR08883 | GD1c [cytosol] <-> GD1c [extracellular] | several | - | - | -
MAR08889 | betaine [extracellular] + 2 Na+ [extracellular] -> betaine [cytosol] + 2 Na+ [cytosol] | several | - | SLC6A12 | - Closed in the default model.
MAR08892 | ATP [cytosol] + H2O [cytosol] + K+ [extracellular] -> ADP [cytosol] + H+ [cytosol] + K+ [cytosol] + Pi [cytosol] | several | 3.6.3.10 | (ATP4A and ATP4B) or (ATP12A and ATP4B) | - Closed in the default model.
MAR08893 | glycerate [cytosol] -> glycerate [extracellular] | several | - | - | -
MAR08896 | GP1calpha [cytosol] <-> GP1calpha [extracellular] | several | - | - | -
MAR08898 | GP1c [cytosol] -> GP1c [extracellular] | several | - | - | - Closed in the default model.
MAR08899 | GQ1balpha [cytosol] <-> GQ1balpha [extracellular] | several | - | - | -
MAR08901 | GQ1b [cytosol] -> GQ1b [extracellular] | several | - | - | - Closed in the default model.
MAR08903 | GT1a [cytosol] <-> GT1a [extracellular] | several | - | - | -
MAR08905 | 4-hydroxy-17beta-estradiol [cytosol] <-> 4-hydroxy-17beta-estradiol [extracellular] | several | - | - | -
MAR08907 | 4-hydroxyphenylacetate [cytosol] <-> 4-hydroxyphenylacetate [extracellular] | several | - | - | -
MAR08913 | lactose [Golgi apparatus] -> lactose [cytosol] | several | - | - | - Closed in the default model.
MAR08763 | lactose [cytosol] -> lactose [lysosome] | several | - | - | - Closed in the default model.
MAR08925 | Na+ [extracellular] + NH3 [cytosol] -> Na+ [cytosol] + NH3 [extracellular] | several | - | SLC9A3 or SLC9A1 or SLC9A2 | - Closed in the default model.
MAR08927 | (1R,2S)-naphthalene 1,2-oxide [cytosol] <-> (1R,2S)-naphthalene 1,2-oxide [extracellular] | several | - | - | -
MAR08931 | progesterone [cytosol] <-> progesterone [extracellular] | several | - | - | -
MAR09173 | XTP [cytosol] <-> XTP [extracellular] | several | - | - | -
MAR09175 | itaconate [cytosol] -> itaconate [extracellular] | several | - | - | - Closed in the default model.
MAR09176 | estriol [cytosol] <-> estriol [extracellular] | several | - | - | -
MAR09182 | D-arginine [cytosol] <-> D-arginine [extracellular] | several | - | - | -
MAR09183 | ADP-glucose [cytosol] <-> ADP-glucose [extracellular] | several | - | - | -
MAR09184 | ADP-mannose [cytosol] <-> ADP-mannose [extracellular] | several | - | - | -
MAR09185 | D-ribulose [cytosol] <-> D-ribulose [extracellular] | several | - | - | -
MAR09187 | glucose-1,6-bisphosphate [cytosol] <-> glucose-1,6-bisphosphate [extracellular] | several | - | - | -
MAR09188 | hyodeoxycholate [cytosol] -> hyodeoxycholate [extracellular] | several | - | - | - Closed in the default model.
MAR09189 | glycodeoxycholate [cytosol] -> glycodeoxycholate [extracellular] | several | - | - | - Closed in the default model.
MAR09193 | agmatine [cytosol] -> agmatine [extracellular] | several | - | SLC22A2 | - Closed in the default model.
MAR09608 | lipoic acid [extracellular] + 2 Na+ [extracellular] -> lipoic acid [cytosol] + 2 Na+ [cytosol] | several | - | SLC5A6 | -
MAR09610 | Na+ [extracellular] + succinate [extracellular] -> Na+ [cytosol] + succinate [cytosol] | several | - | SLC13A2 | -
MAR09636 | L-iduronic acid [cytosol] -> L-iduronic acid [extracellular] | several | - | - | -
MAR09638 | 4-aminobutanal [cytosol] <-> 4-aminobutanal [extracellular] | several | - | - | -
MAR09639 | alloxan [cytosol] <-> alloxan [extracellular] | several | - | - | -
MAR09641 | sphingosine [cytosol] <-> sphingosine [extracellular] | several | - | - | -
MAR09642 | ADP-ribose-2-phosphate [cytosol] -> ADP-ribose-2-phosphate [extracellular] | several | - | - | - Closed in the default model.
MAR09643 | G00040 [cytosol] <-> G00040 [extracellular] | several | - | - | -
MAR09644 | G00079 [cytosol] -> G00079 [extracellular] | several | - | - | - Closed in the default model.
MAR09645 | G00082 [cytosol] -> G00082 [extracellular] | several | - | - | - Closed in the default model.
MAR09647 | V3(NeuAc)2-Gb5Cer [cytosol] <-> V3(NeuAc)2-Gb5Cer [extracellular] | several | - | - | -
MAR09651 | G00086 [cytosol] -> G00086 [extracellular] | several | - | - | - Closed in the default model.
MAR09652 | homovanillate [cytosol] -> homovanillate [extracellular] | several | - | - | - Closed in the default model.
MAR09656 | 4-hydroxyretinoic acid [cytosol] -> 4-hydroxyretinoic acid [extracellular] | several | - | - | - Closed in the default model.
MAR09657 | 3-deoxy-D-glycero-D-galacto-2-nonulosonic acid [cytosol] <-> 3-deoxy-D-glycero-D-galacto-2-nonulosonic acid [extracellular] | several | - | - | -
MAR09659 | eumelanin [cytosol] -> eumelanin [extracellular] | several | - | - | - Closed in the default model.
MAR09720 | dolichol [cytosol] -> dolichol [extracellular] | several | - | - | -
MAR09728 | glycogen [cytosol] <-> glycogen [extracellular] | several | - | - | -
MAR04312 | D-glucitol [cytosol] <-> D-glucitol [extracellular] | several | - | ARCN1 or COPE or COPA or COPB1 or COPG2 or COPG1 or COPB2 | -
MAR08430 | creatine-phosphate [mitochondria] -> creatine-phosphate [cytosol] | several | - | - | - Closed in the default model.
MAR09927: Transport of Creatine Phosphate, Extracellular (Assumed Diffusion) | creatine-phosphate [cytosol] -> creatine-phosphate [extracellular] | several | - | - | - Closed in the default model.
MAR08070 | (S)-3-sulfolactate [mitochondria] -> (S)-3-sulfolactate [cytosol] | several | - | - | -
MAR08071 | (S)-3-sulfolactate [cytosol] -> (S)-3-sulfolactate [extracellular] | several | - | - | -
MAR09015 | SAM [cytosol] -> SAM [mitochondria] | several | - | SLC25A26 | 14674884
MAR09019 | CDP [cytosol] -> CDP [mitochondria] | several | - | - | - Closed in the default model.
MAR00166 | pentanoyl-CoA [cytosol] <-> pentanoyl-CoA [mitochondria] | several | - | - | -
MAR00172 | heptanoyl-CoA [cytosol] -> heptanoyl-CoA [mitochondria] | several | - | - | - Closed in the default model.
MAR00175 | octanoyl-CoA [cytosol] -> octanoyl-CoA [mitochondria] | several | - | - | - Closed in the default model.
MAR00178 | nonanoyl-CoA [cytosol] -> nonanoyl-CoA [mitochondria] | several | - | - | - Closed in the default model.
MAR00182 | decanoyl-CoA [cytosol] <-> decanoyl-CoA [mitochondria] | several | - | - | -
MAR00185 | undecanoyl-CoA [cytosol] -> undecanoyl-CoA [mitochondria] | several | - | - | - Closed in the default model.
MAR00578 | acyl-CoA pool [cytosol] -> acyl-CoA pool [mitochondria] | several | - | - | 1550861
MAR00587 | CL pool [cytosol] <-> CL pool [mitochondria] | several | - | - | -
MAR00962 | 5(S)-HPETE [cytosol] <-> 5(S)-HPETE [mitochondria] | several | - | - | -
MAR01145 | 5-oxo-6-trans-LTB4 [cytosol] <-> 5-oxo-6-trans-LTB4 [mitochondria] | several | - | - | -
MAR01173 | 3-oxo-10(R)-hydroxy-octadeca-(6E,8E,12Z)-trienoate [cytosol] <-> 3-oxo-10(R)-hydroxy-octadeca-(6E,8E,12Z)-trienoate [mitochondria] | several | - | - | -
MAR01187 | 5-oxo-(6E)-12-epi-LTB4 [cytosol] <-> 5-oxo-(6E)-12-epi-LTB4 [mitochondria] | several | - | - | -
MAR01215 | 3-oxo-10(S)-hydroxy-octadeca-(6E,8E,12Z)-trienoate [cytosol] <-> 3-oxo-10(S)-hydroxy-octadeca-(6E,8E,12Z)-trienoate [mitochondria] | several | - | - | -
MAR01243 | 20-COOH-10,11-dihydro-LTB4 [cytosol] <-> 20-COOH-10,11-dihydro-LTB4 [mitochondria] | several | - | - | -
MAR01267 | 10,11-dihydro-LTB4-CoA [cytosol] -> 10,11-dihydro-LTB4-CoA [mitochondria] | several | - | - | - Closed in the default model.
MAR01284 | 10,11-dihydro-12-epi-LTB4 [cytosol] <-> 10,11-dihydro-12-epi-LTB4 [mitochondria] | several | - | - | -
MAR01572 | HMG-CoA [cytosol] -> HMG-CoA [mitochondria] | several | - | - | - Closed in the default model.
MAR01602 | 5beta-cholestan-3alpha,7alpha,12alpha-triol [cytosol] <-> 5beta-cholestan-3alpha,7alpha,12alpha-triol [mitochondria] | several | - | - | 12543708
MAR01925 | cholesterol-STAR [cytosol] -> cholesterol-STAR [mitochondria] | several | - | - | - Closed in the default model.
MAR01930 | isocaproic-aldehyde [mitochondria] -> isocaproic-aldehyde [cytosol] | several | - | - | -
MAR08100 | isocaproic-aldehyde [cytosol] <-> isocaproic-aldehyde [extracellular] | several | - | - | -
MAR01936 | pregnenolone [cytosol] <-> pregnenolone [mitochondria] | several | - | - | -
MAR01994 | 11-deoxycortisol [cytosol] -> 11-deoxycortisol [mitochondria] | several | - | - | 15583024 Closed in the default model.
MAR01997 | cortisol [cytosol] <-> cortisol [mitochondria] | several | - | - | -
MAR02008 | 11-deoxycorticosterone [cytosol] -> 11-deoxycorticosterone [mitochondria] | several | - | - | 15583024
MAR02012 | aldosterone [mitochondria] -> aldosterone [cytosol] | several | - | - | -
MAR02013 | aldosterone [cytosol] <-> aldosterone [extracellular] | several | - | - | -
MAR02065 | estrone-2,3-quinone [cytosol] <-> estrone-2,3-quinone [mitochondria] | several | - | - | -
MAR02080 | estrone-3,4-quinone [cytosol] <-> estrone-3,4-quinone [mitochondria] | several | - | - | -
MAR02094 | 17beta-estradiol-3,4-quinone [cytosol] + H+ [inner mitochondria] -> 17beta-estradiol-3,4-quinone [mitochondria] + H+ [mitochondria] | several | - | - | -
MAR02105 | 17beta-estradiol-2,3-quinone [cytosol] <-> 17beta-estradiol-2,3-quinone [mitochondria] | several | - | - | -
MAR03762 | 2-methyl-3-oxopropanoate [cytosol] <-> 2-methyl-3-oxopropanoate [mitochondria] | several | - | - | -
MAR03789 | methylmalonate [cytosol] <-> methylmalonate [mitochondria] | several | - | - | -
MAR03818 | L-glutamate 5-semialdehyde [cytosol] <-> L-glutamate 5-semialdehyde [mitochondria] | several | - | - | -
MAR03946 | H2O2 [cytosol] -> H2O2 [mitochondria] | several | - | - | - Closed in the default model.
MAR03954 | aminoacetone [mitochondria] -> aminoacetone [cytosol] | several | - | - | -
MAR11955: Assumed Passive Diffusion into Extracellular Space | aminoacetone [extracellular] <-> aminoacetone [cytosol] | several | - | - | -
MAR04205 | thiamin-PP [cytosol] + H+ [inner mitochondria] -> H+ [mitochondria] + thiamin-PP [mitochondria] | several | - | - | - Closed in the default model.
MAR04266 | nicotinamide D-ribonucleotide [cytosol] -> nicotinamide D-ribonucleotide [mitochondria] | several | - | - | - Closed in the default model.
MAR04684 | phenylacetaldehyde [cytosol] + H+ [inner mitochondria] -> H+ [mitochondria] + phenylacetaldehyde [mitochondria] | several | - | - | - Closed in the default model.
MAR04720 | pantetheine [cytosol] <-> pantetheine [mitochondria] | several | - | - | -
MAR04729 | N-pantothenoylcysteine [cytosol] -> N-pantothenoylcysteine [mitochondria] | several | - | - | - Closed in the default model.
MAR04738 | 2-aminoadipate 6-semialdehyde [cytosol] + L-2-aminoadipate [mitochondria] -> 2-aminoadipate 6-semialdehyde [mitochondria] + L-2-aminoadipate [cytosol] | several | - | - | - Closed in the default model.
MAR04754 | protoporphyrinogen IX [cytosol] -> protoporphyrinogen IX [mitochondria] | several | - | ABCB6 | -
MAR04756 | protoporphyrin [cytosol] -> protoporphyrin [mitochondria] | several | - | ABCB6 | - Closed in the default model.
MAR04760 | heme [cytosol] -> heme [mitochondria] | several | - | ABCB6 | 17785948 Closed in the default model.
MAR04843 | GDP [cytosol] + GTP [mitochondria] -> GDP [mitochondria] + GTP [cytosol] | several | - | ALDH3A1 or ALDH3B2 or ALDH1A3 | 11078702 Closed in the default model.
MAR04850 | dUMP [mitochondria] -> dUMP [cytosol] | several | - | - | 12657464, 14519855, 16194150 Closed in the default model.
MAR07859 | dUMP [cytosol] <-> dUMP [nucleus] | several | - | - | -
MAR04870 | malonate [cytosol] + Pi [mitochondria] -> malonate [mitochondria] + Pi [cytosol] | several | - | SLC25A10 | 14598172, 10585886, 4424886, 4441366, 5099217, 8329439 Closed in the default model.
MAR04871 | malonate [cytosol] + sulfate [mitochondria] -> malonate [mitochondria] + sulfate [cytosol] | several | - | SLC25A10 | 14598172, 10585886, 4424886, 4441366, 5099217, 8329439 Closed in the default model.
MAR04872 | malonate [cytosol] + sulfite [mitochondria] -> malonate [mitochondria] + sulfite [cytosol] | several | - | SLC25A10 | 14598172, 10585886, 4424886, 4441366, 5099217, 8329439 Closed in the default model.
MAR04874 | NH3 [cytosol] -> NH3 [mitochondria] | several | - | - | 3888072 Closed in the default model.
MAR04888 | H2O [cytosol] -> H2O [mitochondria] | several | - | AQP8 | 3888072, 4684694 Closed in the default model.
MAR04898 | O2 [cytosol] <-> O2 [mitochondria] | several | - | - | -
MAR04905 | ATP [cytosol] + Pi [mitochondria] -> ATP [mitochondria] + Pi [cytosol] | several | - | - | 8132483 Closed in the default model.
MAR04914 | CoA [cytosol] <-> CoA [mitochondria] | several | - | SLC25A16 or SLC25A42 | 14598172, 19429682
MAR04922 | CO2 [cytosol] -> CO2 [mitochondria] | several | - | - | 3888072, 911815 Closed in the default model.
MAR04951 | urea [cytosol] <-> urea [mitochondria] | several | - | AQP9 | 10505683, 10747366, 11546670, 12571750, 12856182, 8514890, 9124577
MAR04979 | thymine [cytosol] -> thymine [mitochondria] | several | - | - | 12838422, 168203, 3728675, 8438778, 12006583, 14747464, 16595656, 17187757, 17279066, 6778226, 7479738, 7419607, 1260500
MAR04998 | dGMP [mitochondria] -> dGMP [cytosol] | several | - | - | - Closed in the default model.
MAR05014 | dihydrothymine [mitochondria] -> dihydrothymine [cytosol] | several | - | - | 1260500
MAR09981: Transport of 5, 6-Dihydrothymine, Sodium Symport | dihydrothymine [cytosol] + Na+ [cytosol] <-> Na+ [extracellular] + dihydrothymine [extracellular] | several | 3.1.1.4 | - | -
MAR09982: Transport of 5, 6-Dihydrothymine, Diffusion | dihydrothymine [cytosol] -> dihydrothymine [extracellular] | several | 3.1.1.4 | - | - Closed in the default model.
MAR05022 | NH4+ [cytosol] -> NH4+ [mitochondria] | several | - | RHAG or RHBG or RHCG | - Closed in the default model.
MAR05036 | guanosine [mitochondria] -> guanosine [cytosol] | several | - | SLC29A1 | 12838422, 12006583, 14747464, 16595656, 17187757, 17279066, 7479738
MAR05037 | guanosine [cytosol] <-> guanosine [extracellular] | several | - | SLC29A1 or SLC29A2 | 12838422, 12006583, 14747464, 16595656, 17187757, 17279066, 7479738
MAR05129 | guanosine [extracellular] + Na+ [extracellular] -> guanosine [cytosol] + Na+ [cytosol] | several | - | SLC28A2 or SLC28A3 | 12856181, 10772724 Closed in the default model.
MAR07729 | guanosine [cytosol] <-> guanosine [lysosome] | several | - | SLC29A3 | -
MAR06360 | guanosine [extracellular] + 2 Na+ [extracellular] -> guanosine [cytosol] + 2 Na+ [cytosol] | several | - | SLC28A3 | 12856181 Closed in the default model.
MAR09889: Guanosine Transport in via Proton Symport Reversible | guanosine [extracellular] + H+ [extracellular] -> guanosine [cytosol] + H+ [cytosol] | several | - | SLC28A3 | - Closed in the default model.
MAR05043 | Pi [cytosol] + H+ [inner mitochondria] -> H+ [mitochondria] + Pi [mitochondria] | several | - | SLC25A3 | 14598172, 18406340, 2670944, 8132483
MAR05222 | mitoApo-[ACP] [cytosol] -> mitoApo-[ACP] [mitochondria] | several | - | - | - Closed in the default model.
MAR05225 | STAR [mitochondria] -> STAR [cytosol] | several | - | - | - Closed in the default model.
MAR05224 | STAR [cytosol] -> STAR [lysosome] | several | - | - | - Closed in the default model.
MAR05304 | dTMP [cytosol] <-> dTMP [mitochondria] | several | - | - | 17124168
MAR05361 | propanoyl-CoA [cytosol] -> propanoyl-CoA [mitochondria] | several | - | - | - Closed in the default model.
MAR06328 | ADP [cytosol] + ATP [mitochondria] <-> ADP [mitochondria] + ATP [cytosol] | several | - | SLC25A5 or SLC25A4 or SLC25A6 | 1459, 18406340, 8132483, 14598172
MAR06338 | ATP [mitochondria] + dATP [cytosol] -> ATP [cytosol] + dATP [mitochondria] | several | - | SLC25A19 | 14598172
MAR06339 | ATP [mitochondria] + dGTP [cytosol] -> ATP [cytosol] + dGTP [mitochondria] | several | - | SLC25A19 | 14598172
MAR06340 | ATP [mitochondria] + dUTP [cytosol] -> ATP [cytosol] + dUTP [mitochondria] | several | - | SLC25A19 | 14598172
MAR06341 | ADP [mitochondria] + dATP [cytosol] -> ADP [cytosol] + dATP [mitochondria] | several | - | SLC25A19 | 14598172
MAR06342 | ADP [mitochondria] + dGTP [cytosol] -> ADP [cytosol] + dGTP [mitochondria] | several | - | SLC25A19 | 14598172
MAR06343 | ADP [mitochondria] + dUTP [cytosol] -> ADP [cytosol] + dUTP [mitochondria] | several | - | SLC25A19 | 14598172
MAR06438 | 3-carboxy-alpha-chromanol [cytosol] <-> 3-carboxy-alpha-chromanol [mitochondria] | several | - | - | -
MAR06454 | gamma-carboxyethyl-hydroxychroman [mitochondria] -> gamma-carboxyethyl-hydroxychroman [cytosol] | several | - | - | -
MAR06469 | 13-carboxy-gamma-tocopherol [cytosol] -> 13-carboxy-gamma-tocopherol [mitochondria] | several | - | - | -
MAR06513 | FAD [mitochondria] + FADH2 [cytosol] -> FAD [cytosol] + FADH2 [mitochondria] | several | - | - | - Closed in the default model.
MAR06517 | hydrogen-cyanide [cytosol] <-> hydrogen-cyanide [mitochondria] | several | - | - | -
MAR06890 | 4-hydroxybenzoate [cytosol] <-> 4-hydroxybenzoate [mitochondria] | several | - | - | -
MAR06902 | all-trans-decaprenyl-diphosphate [cytosol] <-> all-trans-decaprenyl-diphosphate [mitochondria] | several | - | - | -
MAR07638 | H+ [cytosol] -> H+ [mitochondria] | several | - | SLC25A14 or UCP1 or SLC25A27 or UCP3 or UCP2 | - Closed in the default model.
MAR07708 | glyoxalate [cytosol] -> glyoxalate [mitochondria] | several | - | - | - Closed in the default model.
MAR07757 | succinyl-CoA [cytosol] + H+ [inner mitochondria] -> H+ [mitochondria] + succinyl-CoA [mitochondria] | several | - | DBI | -
MAR07769 | SAH [cytosol] + SAM [mitochondria] <-> SAH [mitochondria] + SAM [cytosol] | several | - | SLC25A26 | 14674884
MAR07833 | ATP [mitochondria] + dTTP [cytosol] -> ATP [cytosol] + dTTP [mitochondria] | several | - | SLC25A19 | -
MAR07834 | ADP [mitochondria] + dTTP [cytosol] -> ADP [cytosol] + dTTP [mitochondria] | several | - | SLC25A19 | -
MAR07845 | ADP [mitochondria] + dCTP [cytosol] -> ADP [cytosol] + dCTP [mitochondria] | several | - | SLC25A19 | -
MAR07846 | ATP [mitochondria] + dCTP [cytosol] -> ATP [cytosol] + dCTP [mitochondria] | several | - | SLC25A19 | -
MAR07914 | 10-formyl-THF-glu(5) [mitochondria] -> 10-formyl-THF-glu(5) [cytosol] | several | - | - | - Closed in the default model.
MAR07915 | 10-formyl-THF-glu(5) [cytosol] -> 10-formyl-THF-glu(5) [lysosome] | several | - | - | - Closed in the default model.
MAR07917 | 10-formyl-THF-glu(6) [mitochondria] -> 10-formyl-THF-glu(6) [cytosol] | several | - | - | - Closed in the default model.
MAR07918 | 10-formyl-THF-glu(6) [cytosol] -> 10-formyl-THF-glu(6) [lysosome] | several | - | - | - Closed in the default model.
MAR07923 | 10-formyl-THF-glu(7) [mitochondria] -> 10-formyl-THF-glu(7) [cytosol] | several | - | - | -
MAR07924 | 10-formyl-THF-glu(7) [cytosol] -> 10-formyl-THF-glu(7) [lysosome] | several | - | - | -
MAR07995 | vitamin D2 [cytosol] <-> vitamin D2 [mitochondria] | several | - | - | -
MAR07998 | 25-hydroxyvitamin D2 [cytosol] <-> 25-hydroxyvitamin D2 [mitochondria] | several | - | - | -
MAR08000 | (24R)-24,25-dihydroxycalciol [mitochondria] -> (24R)-24,25-dihydroxycalciol [cytosol] | several | - | - | - Closed in the default model.
MAR08007 | (24R)-24,25-dihydroxycalciol [cytosol] -> (24R)-24,25-dihydroxycalciol [extracellular] | several | - | - | - Closed in the default model.
MAR08001 | 24R,25-dihyoxyvitamin D2 [mitochondria] -> 24R,25-dihyoxyvitamin D2 [cytosol] | several | - | - | -
MAR08002 | 24R,25-dihyoxyvitamin D2 [cytosol] -> 24R,25-dihyoxyvitamin D2 [extracellular] | several | - | - | -
MAR08009 | calcidiol [cytosol] <-> calcidiol [mitochondria] | several | - | - | -
MAR08089 | L-3-amino-isobutanoate [mitochondria] -> L-3-amino-isobutanoate [cytosol] | several | - | ABAT | -
MAR08090 | L-3-amino-isobutanoate [cytosol] -> L-3-amino-isobutanoate [extracellular] | several | - | - | - Closed in the default model.
MAR11571: 3-Amino-Isobutyrate Transport, Sodium Symport | L-3-amino-isobutanoate [extracellular] + 2 Na+ [extracellular] -> L-3-amino-isobutanoate [cytosol] + 2 Na+ [cytosol] | several | - | - | 21501141, 15058382, 18195088 Closed in the default model.
MAR11646: 3-Amino-Isobutyrate Transport, Proton Symport | H+ [extracellular] + L-3-amino-isobutanoate [extracellular] <-> H+ [cytosol] + L-3-amino-isobutanoate [cytosol] | several | - | - | 21501141, 15058382, 18195088
MAR08120 | pentaglutamyl-folate(THF) [mitochondria] -> pentaglutamyl-folate(THF) [cytosol] | several | - | - | - Closed in the default model.
MAR08119 | pentaglutamyl-folate(THF) [cytosol] -> pentaglutamyl-folate(THF) [lysosome] | several | - | - | - Closed in the default model.
MAR08122 | hexaglutamyl-folate(DHF) [mitochondria] -> hexaglutamyl-folate(DHF) [cytosol] | several | - | - | - Closed in the default model.
MAR08121 | hexaglutamyl-folate(DHF) [cytosol] -> hexaglutamyl-folate(DHF) [lysosome] | several | - | - | - Closed in the default model.
MAR08124 | hexaglutamyl-folate(THF) [mitochondria] -> hexaglutamyl-folate(THF) [cytosol] | several | - | - | - Closed in the default model.
MAR08123 | hexaglutamyl-folate(THF) [cytosol] -> hexaglutamyl-folate(THF) [lysosome] | several | - | - | - Closed in the default model.
MAR08126 | heptaglutamyl-folate(DHF) [mitochondria] -> heptaglutamyl-folate(DHF) [cytosol] | several | - | - | -
MAR08125 | heptaglutamyl-folate(DHF) [cytosol] -> heptaglutamyl-folate(DHF) [lysosome] | several | - | - | -
MAR08128 | heptaglutamyl-folate(THF) [mitochondria] -> heptaglutamyl-folate(THF) [cytosol] | several | - | - | -
MAR08127 | heptaglutamyl-folate(THF) [cytosol] -> heptaglutamyl-folate(THF) [lysosome] | several | - | - | -
MAR08356 | acetaldehyde [cytosol] <-> acetaldehyde [mitochondria] | several | - | - | -
MAR08411 | O2- [cytosol] -> O2- [mitochondria] | several | - | - | - Closed in the default model.
MAR08505 | lactaldehyde [cytosol] <-> lactaldehyde [mitochondria] | several | - | - | -
MAR08510 | (R)-S-lactoylglutathione [cytosol] <-> (R)-S-lactoylglutathione [mitochondria] | several | - | - | -
MAR08562 | indole-3-acetaldehyde [cytosol] <-> indole-3-acetaldehyde [mitochondria] | several | - | - | -
MAR08614 | cob(II)alamin [cytosol] -> cob(II)alamin [mitochondria] | several | - | MMAA | -
MAR08627 | N-acetyl-L-aspartate [mitochondria] -> N-acetyl-L-aspartate [cytosol] | several | - | - | - Closed in the default model.
MAR10390: Transport of N-Acetyl-L-Aspartate | 3 Na+ [cytosol] + N-acetyl-L-aspartate [cytosol] -> 3 Na+ [extracellular] + N-acetyl-L-aspartate [extracellular] | several | - | - | 15836629 Closed in the default model.
MAR08680 | corticosterone [cytosol] -> corticosterone [mitochondria] | several | - | - | - Closed in the default model.
MAR08776 | hydroxypyruvate [cytosol] <-> hydroxypyruvate [mitochondria] | several | - | - | -
MAR08848 | thiocyanate [mitochondria] -> thiocyanate [cytosol] | several | - | - | -
MAR06514 | thiocyanate [cytosol] <-> thiocyanate [extracellular] | several | - | - | -
MAR09174 | itaconate [cytosol] -> itaconate [mitochondria] | several | - | - | - Closed in the default model.
MAR09194 | agmatine [cytosol] -> agmatine [mitochondria] | several | - | - | - Closed in the default model.
MAR09675 | glycolate [mitochondria] <-> glycolate [cytosol] | several | - | - | -
MAR07705 | glycolate [cytosol] -> glycolate [peroxisome] | several | - | - | - Closed in the default model.
MAR10360: Diffusion of Glycolate | glycolate [cytosol] <-> glycolate [extracellular] | several | - | - | -
MAR09676 | indoleacetate [mitochondria] <-> indoleacetate [cytosol] | several | - | - | -
MAR10378: Transport of Indole-3-Acetate | indoleacetate [cytosol] <-> indoleacetate [extracellular] | several | - | - | -
MAR09677 | L-1-pyrroline-3-hydroxy-5-carboxylate [mitochondria] -> L-1-pyrroline-3-hydroxy-5-carboxylate [cytosol] | several | - | - | - Closed in the default model.
MAR01135 | 20-COOH-LTB4 [cytosol] -> 20-COOH-LTB4 [peroxisome] | several | - | - | - Closed in the default model.
MAR01144 | 5-oxo-6-trans-LTB4 [cytosol] <-> 5-oxo-6-trans-LTB4 [peroxisome] | several | - | - | -
MAR01172 | 3-oxo-10(R)-hydroxy-octadeca-(6E,8E,12Z)-trienoate [cytosol] <-> 3-oxo-10(R)-hydroxy-octadeca-(6E,8E,12Z)-trienoate [peroxisome] | several | - | - | -
MAR01188 | 5-oxo-(6E)-12-epi-LTB4 [cytosol] <-> 5-oxo-(6E)-12-epi-LTB4 [peroxisome] | several | - | - | -
MAR01214 | 3-oxo-10(S)-hydroxy-octadeca-(6E,8E,12Z)-trienoate [cytosol] <-> 3-oxo-10(S)-hydroxy-octadeca-(6E,8E,12Z)-trienoate [peroxisome] | several | - | - | -
MAR01242 | 20-COOH-10,11-dihydro-LTB4 [cytosol] <-> 20-COOH-10,11-dihydro-LTB4 [peroxisome] | several | - | - | -
MAR01268 | 10,11-dihydro-LTB4-CoA [cytosol] -> 10,11-dihydro-LTB4-CoA [peroxisome] | several | - | - | - Closed in the default model.
MAR01283 | 10,11-dihydro-12-epi-LTB4 [cytosol] <-> 10,11-dihydro-12-epi-LTB4 [peroxisome] | several | - | - | -
MAR01443 | (R)-mevalonate [cytosol] <-> (R)-mevalonate [peroxisome] | several | - | SLC16A1 | 17180682
MAR02067 | estrone-2,3-quinone [cytosol] <-> estrone-2,3-quinone [peroxisome] | several | - | - | -
MAR02082 | estrone-3,4-quinone [cytosol] <-> estrone-3,4-quinone [peroxisome] | several | - | - | -
MAR02093 | 17beta-estradiol-3,4-quinone [cytosol] <-> 17beta-estradiol-3,4-quinone [peroxisome] | several | - | - | -
MAR02104 | 17beta-estradiol-2,3-quinone [cytosol] <-> 17beta-estradiol-2,3-quinone [peroxisome] | several | - | - | -
MAR02407 | (6Z,9Z,12Z,15Z,18Z)-tetracosapentaenoyl-CoA [cytosol] <-> (6Z,9Z,12Z,15Z,18Z)-tetracosapentaenoyl-CoA [peroxisome] | several | - | ABCD1 | -
MAR02509 | (6Z,9Z,12Z,15Z,18Z,21Z)-tetracosahexaenoyl-CoA [cytosol] <-> (6Z,9Z,12Z,15Z,18Z,21Z)-tetracosahexaenoyl-CoA [peroxisome] | several | - | ABCD1 | -
MAR02547 | 5-oxo-EPE [cytosol] <-> 5-oxo-EPE [peroxisome] | several | - | - | -
MAR03008 | ATP [cytosol] + H2O [cytosol] + propanoyl-CoA [cytosol] -> ADP [cytosol] + H+ [cytosol] + Pi [cytosol] + propanoyl-CoA [peroxisome] | several | - | IDH3G or PDZD4 or ABCD1 or SLC6A8 or PNCK or DUSP9 or SSR4 or SRPK3 or BCAP31 or PLXNB3 or L1CAM | 18619829 Closed in the default model.
MAR03017 | (13Z)-eicosenoyl-CoA [cytosol] + ATP [cytosol] + H2O [cytosol] -> (13Z)-eicosenoyl-CoA [peroxisome] + ADP [cytosol] + H+ [cytosol] + Pi [cytosol] | several | - | IDH3G or PDZD4 or ABCD1 or SLC6A8 or PNCK or DUSP9 or SSR4 or SRPK3 or BCAP31 or PLXNB3 or L1CAM | 18619829
MAR03018 | tricosanoyl-CoA [cytosol] <-> tricosanoyl-CoA [peroxisome] | several | - | ABCD1 | -
MAR03020 | (15Z)-tetracosenoyl-CoA [cytosol] -> (15Z)-tetracosenoyl-CoA [peroxisome] | several | - | ABCD1 | -
MAR03021 | 12,15,18,21-tetracosatetraenoyl-CoA [cytosol] <-> 12,15,18,21-tetracosatetraenoyl-CoA [peroxisome] | several | - | ABCD1 | -
MAR03022 | hexacosanoyl-CoA [cytosol] <-> hexacosanoyl-CoA [peroxisome] | several | - | ABCD1 | 18757502
MAR03023 | hexacosenoyl-CoA [cytosol] -> hexacosenoyl-CoA [peroxisome] | several | - | ABCD1 | -
MAR03024 | (9Z,12Z,15Z,18Z,21Z)-tetracosapentaenoyl-CoA [cytosol] <-> (9Z,12Z,15Z,18Z,21Z)-tetracosapentaenoyl-CoA [peroxisome] | several | - | ABCD1 | -
MAR03025 | (9Z,12Z,15Z,18Z)-tetracosatetraenoyl-CoA [cytosol] <-> (9Z,12Z,15Z,18Z)-tetracosatetraenoyl-CoA [peroxisome] | several | - | ABCD1 | -
MAR03473 | AMP [peroxisome] + ATP [cytosol] -> AMP [cytosol] + ATP [peroxisome] | several | - | SLC25A17 | 16756494, 9874197, 12445829, 14598172, 18406340, 9759482
MAR03947 | H2O2 [cytosol] -> H2O2 [peroxisome] | several | - | - | - Closed in the default model.
MAR03948 | isopentenyl-pPP [cytosol] <-> isopentenyl-pPP [peroxisome] | several | - | - | -
MAR04469 | hydroxypyruvate [cytosol] -> hydroxypyruvate [peroxisome] | several | - | - | - Closed in the default model.
MAR04890 | H2O [cytosol] <-> H2O [peroxisome] | several | - | - | 3888072, 4684694
MAR04900 | O2 [cytosol] <-> O2 [peroxisome] | several | - | - | -
MAR04908 | ADP [cytosol] + ATP [peroxisome] <-> ADP [peroxisome] + ATP [cytosol] | several | - | NME1-NME2 or NME3 or NME4 or NME5 or NME7 or AK9 or NME6 or NME1 or NME2 | 1459, 18406340, 8132483, 14598172
MAR04915 | CoA [cytosol] -> CoA [peroxisome] | several | - | - | 14598172 Closed in the default model.
MAR04924 | CO2 [cytosol] <-> CO2 [peroxisome] | several | - | - | 3888072, 911815
MAR04945 | formyl-CoA [cytosol] <-> formyl-CoA [peroxisome] | several | - | - | 11300510, 16171773, 18288723, 3768436, 911815
MAR05344 | H+ [cytosol] + Pi [cytosol] -> H+ [peroxisome] + Pi [peroxisome] | several | - | - | 8691743 Closed in the default model.
MAR05346 | PPi [cytosol] <-> PPi [peroxisome] | several | - | - | 3031070, 6253473
MAR05362 | propanoyl-CoA [cytosol] -> propanoyl-CoA [peroxisome] | several | - | - | - Closed in the default model.
MAR05453 | Na+ [cytosol] -> Na+ [peroxisome] | several | - | - | - Closed in the default model.
MAR07590 | acylglycerone-phosphate [cytosol] <-> acylglycerone-phosphate [peroxisome] | several | - | - | -
MAR07596 | alkyl-glycerone-3-phosphate [cytosol] <-> alkyl-glycerone-3-phosphate [peroxisome] | several | - | - | -
MAR07707 | glyoxalate [cytosol] -> glyoxalate [peroxisome] | several | - | - | - Closed in the default model.
MAR07771 | NAD+ [peroxisome] -> NAD+ [cytosol] | several | - | - | - Closed in the default model.
MAR07775 | NADH [cytosol] -> NADH [peroxisome] | several | - | - | - Closed in the default model.
MAR07777 | NADP+ [peroxisome] -> NADP+ [cytosol] | several | - | - | -
MAR07779 | NADPH [cytosol] -> NADPH [peroxisome] | several | - | - | -
MAR07782 | ADP [cytosol] -> ADP [peroxisome] | several | - | - | - Closed in the default model.
MAR07783 | AMP [cytosol] -> AMP [peroxisome] | several | - | - | - Closed in the default model.
MAR07785 | ATP [cytosol] -> ATP [peroxisome] | several | - | - | - Closed in the default model.
MAR07788 | FADH2 [cytosol] -> FADH2 [peroxisome] | several | - | - | - Closed in the default model.
MAR07790 | FAD [cytosol] -> FAD [peroxisome] | several | - | - | - Closed in the default model.
MAR08020 | 1-piperideine-6-carboxylate [cytosol] -> 1-piperideine-6-carboxylate [peroxisome] | several | - | - | - Closed in the default model.
MAR08359 | acetaldehyde [cytosol] <-> acetaldehyde [peroxisome] | several | - | - | -
MAR08414 | O2- [cytosol] <-> O2- [peroxisome] | several | - | - | -
MAR08754 | hypoxanthine [cytosol] -> hypoxanthine [peroxisome] | several | - | - | - Closed in the default model.
MAR08756 | ethanol [cytosol] <-> ethanol [peroxisome] | several | - | - | -